# Cardiolipin Biosynthesis CL(13:0/i-18:0/i-18:0/18:2(9Z,11Z)) (SMP0198492)

Organism: Homo sapiens
Category: Metabolite Pathway / Metabolic

## Summary
Cardiolipin (CL) is an important component of the inner mitochondrial membrane where it constitutes about 20% of the total lipid composition. It is essential for the optimal function of numerous enzymes that are involved in mitochondrial energy metabolism (Wikipedia). Cardiolipin biosynthesis occurs mainly in the mitochondria, but there also exists an alternative synthesis route for CDP-diacylglycerol that takes place in the endoplasmic reticulum. This second route may supplement this pathway. All membrane-localized enzymes are coloured dark green in the image. First, dihydroxyacetone phosphate (or glycerone phosphate) from glycolysis is used by the cytosolic enzyme glycerol-3-phosphate dehydrogenase [NAD(+)] to synthesize sn-glycerol 3-phosphate. Second, the mitochondrial outer membrane enzyme glycerol-3-phosphate acyltransferase esterifies an acyl-group to the sn-1 position of sn-glycerol 3-phosphate to form 1-acyl-sn-glycerol 3-phosphate (lysophosphatidic acid or LPA). Third, the enzyme 1-acyl-sn-glycerol-3-phosphate acyltransferase converts LPA into phosphatidic acid (PA or 1,2-diacyl-sn-glycerol 3-phosphate) by esterifying an acyl-group to the sn-2 position of the glycerol backbone. PA is then transferred to the inner mitochondrial membrane to continue cardiolipin synthesis. Fourth, magnesium-dependent phosphatidate cytidylyltransferase catalyzes the conversion of PA into CDP-diacylglycerol. Fifth, CDP-diacylglycerol--glycerol-3-phosphate 3-phosphatidyltransferase synthesizes phosphatidylglycerophosphate (PGP). Sixth, phosphatidylglycerophosphatase and protein-tyrosine phosphatase dephosphorylates PGP to form phosphatidylglycerol (PG). Last, cardiolipin synthase catalyzes the synthesis of cardiolipin by transferring a phosphatidyl group from a second CDP-diacylglycerol to PG. It requires a divalent metal cation cofactor.

## Reactions among these elements
1. Dihydroxyacetone phosphate + NADH => Glycerol 3-phosphate + NAD; catalyst: Glycerol-3-phosphate dehydrogenase [NAD(+)], cytoplasmic (GPD1)

## Proteins
Glycerol-3-phosphate dehydrogenase [NAD(+)], cytoplasmic (GPD1, P21695); 1-Acyl-sn-glycerol-3-phosphate acyltransferase epsilon (AGPAT5, Q9NUQ2); Phosphatidate cytidylyltransferase 2 (CDS2, O95674); CDP-diacylglycerol--glycerol-3-phosphate 3-phosphatidyltransferase, mitochondrial (PGS1, Q32NB8); Phosphatidylglycerophosphatase and protein-tyrosine phosphatase 1 (PTPMT1, Q8WUK0); Cardiolipin synthase (CRLS1, Q9UJA2); Glycerol-3-phosphate acyltransferase

## Genes in the diagram
GPAM

## Metabolites
CDP-DG(i-18:0/18:2(9Z,11Z)); Coenzyme A; Cytidine monophosphate; Cytidine triphosphate; Dihydroxyacetone phosphate; Glycerol 3-phosphate; Hydrogen Ion; Isooctadecanoyl-CoA; NAD; NADH; PG(16:0/16:0); Phosphate; Pyrophosphate; Tridecanoyl-CoA; Water

## References
PMID 16678169, PMID 21173190, PMID 22409430, PMID 16460752, PMID 24549054, PMID 7772607, PMID 14702039, PMID 17974005